Glyoxylate and dicarboxylate metabolism in an organism or community that the file does not name
Subsystem of SRR9219895.asm1 (Gibbons-Lab/2021_microbiome_course_data), a genome-scale metabolic model of an organism or community that the file does not name. It holds 5 reactions and 9 genes.
The model file names no subsystems; reactions are grouped by the subsystem or pathway that their identifiers have in BiGG, VMH, KEGG or MetaCyc, so a group may be only a fragment of its pathway.

1. 2-dehydro-3-deoxy-phosphogluconate aldolase (DDPGA), EC 4.1.3.16, 4.1.3.42
   4 Hydroxy 2 oxoglutarate <-> Glyoxylate + Pyruvate  (cytosol)
   Genes: k141_85_15 or (k141_47_26 and k141_47_33)
   Rhea 18169, 18170; KEGG R00470; MetaNetX MNXR97219

2. Glyoxylate oxidase (GLXO1)
   Glyoxylate + H2O + Nicotinamide adenine dinucleotide -> 2 H+ + Nicotinamide adenine dinucleotide - reduced + Oxalate  (cytosol)
   Genes: k141_140_13 or k141_152_20 or k141_167_24
   MetaNetX MNXR100304

3. Glyoxylate dehydrogenase (GLXO3r), EC 1.2.3.5
   Glyoxylate + H2O + O2 -> Hydrogen peroxide + H+ + Oxalate  (cytosol)
   Genes: k141_85_19
   Rhea 14837, 14838; KEGG R00466; MetaNetX MNXR100305

4. (3R)-3-Hydroxybutanoyl-CoA hydro-lyase (HBCHLR), EC 4.2.1.55
   (R)-3-Hydroxybutyryl-CoA <-> Crotonoyl-CoA + H2O  (cytosol)
   Genes: k141_13_8
   MetaNetX MNXR94890

5. Tartronate semialdehyde reductase (NADP) (TRSARyr)
   2-Hydroxy-3-oxopropanoate + H+ + Nicotinamide adenine dinucleotide phosphate - reduced -> (R)-Glycerate + Nicotinamide adenine dinucleotide phosphate  (cytosol)
   Genes: k141_118_50